One subsystem of 328812.163 (emmamglass/ProbioticsAndWomensHealth), a genome-scale metabolic model of Parabacteroides goldsteinii: 23 reactions and 64 genes.
The model file names no subsystems; reactions are grouped by the subsystem or pathway that their identifiers have in BiGG, VMH, KEGG or MetaCyc, so a group may be only a fragment of its pathway.
Identifiers like cje:Cj1143 are KEGG genes, often of other species, which seem to stand in for this genome's matching genes.

- 5-acetamido-3,5-dideoxy-D-glycero-beta-D-galacto-non-2-ulopyranosonate + CTP => CMP-N-acetylneuraminate + PPi + H+ in the cytosol. CTP:N-acetylneuraminate cytidylyltransferase (EC 2.7.7.43), encoded by cje:Cj1143.
- NeuNGc + CTP => CMP-NeuNGc + PPi + H+ in the cytosol. Ctp:N-Glycoloylneuraminate Cytidylyltransferase (EC 2.7.7.43), encoded by cje:Cj1143.
- Chitobiose + H2O <=> 2 N-Acetyl-beta-D-glucosamine in the cytosol. chitobiose N-acetylglucosaminohydrolase (EC 3.2.1.52), encoded by grs:C7S20_18485 or bfg:BF638R_3111 or bfr:BF3819 or parc:CI960_18855 or bhl:Bache_1358 or abra:BN85314460 or mro:MROS_1591 or pdi:BDI_1272 or rbc:BN938_2026 or pth:PTH_2281 or bfr:BF2136 or ecog:FIV45_17100 or tfo:BFO_0004 or pdi:BDI_0665 or bxy:BXY_46370 or cpe:CPE1364 or ark:D6B99_12610 or gdj:Gdia_1396 or ssv:SSU98_0629 or phe:Phep_1388 or agi:FSB73_02400 or smb:smi_1537 or ssa:SSA_1144 or bcel:BcellWH2_03673 or ssut:TL13_1157 or aaxa:NCTC10138_00181 or bfg:BF638R_0386 or pgs:CPT03_04360 or bcac:CGC64_08295.
- N-Acetyl-beta-D-glucosamine <=> N-Acetyl-D-mannosamine in the cytosol. N-acetyl-D-glucosamine 2-epimerase (EC 5.1.3.8), encoded by pdi:BDI_2942.
- 5-acetamido-3,5-dideoxy-D-glycero-beta-D-galacto-non-2-ulopyranosonate <=> Pyruvate + N-Acetyl-D-mannosamine in the cytosol. N-Acetylneuraminate pyruvate-lyase (N-acetyl-D-mannosamine-forming) (EC 4.1.3.3), encoded by pdi:BDI_2941 or bzg:C4H11_13195.
- 2-acetamido-3-O-[(1R)-1-carboxylatoethyl]-2-deoxy-6-O-phosphonato-beta-D-glucopyranose + H2O <=> D-Lactate + N-Acetyl-D-glucosamine 6-phosphate in the cytosol. N-Acetylmuramate 6-Phosphate Hydro-Lyase (N-Acetyl-D-Glucosamine 6-Phosphate Forming) (EC 4.2.1.126), encoded by bvs:BARVI_06120.
- N-Acetyl-D-glucosamine 6-phosphate + H2O <=> D-Glucosamine phosphate + Acetate in the cytosol. N-Acetyl-D-glucosamine-6-phosphate amidohydrolase (EC 3.5.1.25), encoded by pdi:BDI_0236 or pdi:BDI_0237.
- GLUM + ATP <=> ADP + H+ + D-Glucosamine phosphate in the cytosol. Atp:D-Glucosamine 6-Phosphotransferase (EC 2.7.1.1, 2.7.1.8), encoded by pgi:PG_1100 or pdi:BDI_1250.
- H2O + D-Glucosamine phosphate <=> NH3 + 6-O-phosphonato-beta-D-fructofuranose in the cytosol. D-Glucosamine-6-Phosphate Aminohydrolase (Ketol Isomerizing) (EC 3.5.99.6), encoded by pdi:BDI_0238 or pdi:BDI_3568.
- NADP + UDP-MurNAc <=> NADPH + H+ + UDP-N-acetylglucosamine enolpyruvate in the cytosol. UDP-N-acetylmuramate:NADP+ oxidoreductase (EC 1.1.1.158, 1.3.1.98), encoded by pdi:BDI_1148.
- UDP-MurNAc + NAD <=> NADH + H+ + UDP-N-acetylglucosamine enolpyruvate in the cytosol. UDP-N-acetylmuramate:NADP+ oxidoreductase (EC 1.1.1.158, 1.3.1.98), encoded by pdi:BDI_1148.
- UDP-L-Ara4FN + H+ + Undecaprenylphosphate <=> Undecaprenyl phosphate alpha-L-Ara4FN + UDP in the cytosol. Udp-4-Deoxy-4-Formamido-L-Arabinose:Undecaprenyl-Phosphate 4-Deoxy-4-Formamido-L-Arabinosyltransferase (EC 2.4.2.-, 2.7.8.30), encoded by dbr:Deba_2097 or cbw:RR42_s2113 or shi:Shel_14340.
- UDP-2,3-diacetamido-2,3-dideoxy-alpha-D-glucuronate <=> UDP-2,3-diacetamido-2,3-dideoxy-alpha-D-mannuronate in the cytosol. 2,3-diacetamido-2,3-dideoxy-alpha-D-glucuronate 2-epimerase (EC 5.1.3.23), encoded by tfo:BFO_2566.
- UDP-L-Ara4O + L-Glutamate <=> UDP-L-Ara4N + 2-Oxoglutarate in the cytosol. rxn07474 (EC 2.6.1.87, 2.6.1.92), encoded by naf:GQ61_04745 or ded:DHBDCA_p2675.
- D-Glucosamine1-phosphate + Acetyl-CoA => CoA + H+ + N-Acetyl-D-glucosamine1-phosphate in the cytosol. Glucosamine-1-Phosphate N-Acetyltransferase (EC 2.3.1.157), encoded by gur:Gura_0122.
- N-Acetyl-D-glucosamine1-phosphate + UTP <=> PPi + UDP-N-acetylglucosamine in the cytosol. Udp-N-Acetylglucosamine Diphosphorylase (EC 2.7.7.23), encoded by gur:Gura_0122.
- UDP-N-acetylglucosamine + Phosphoenolpyruvate => UDP-N-acetylglucosamine enolpyruvate + Phosphate in the cytosol. Phosphoenolpyruvate:Udp-N-Acetyl-D-Glucosamine 1-Carboxyvinyl-Transferase (EC 2.5.1.7), encoded by pdi:BDI_0477.
- UDP-N-acetylglucosamine <=> UDP-N-acetyl-D-mannosamine in the cytosol. UDP-N-acetyl-D-glucosamine 2-epimerase (EC 5.1.3.14), encoded by bhl:Bache_2456 or fll:EI427_04735 or btho:Btheta7330_01876 or osp:Odosp_3024 or sfla:SPHFLASMR4Y_02426.
- H2O + 2 NAD + UDP-N-acetyl-D-mannosamine <=> UDP-N-acetyl-D-mannosaminouronate + 2 NADH + 3 H+ in the cytosol. UDP-N-acetyl-D-mannosamine:NAD+ 1-oxidoreductase (EC 1.1.1.-, 1.1.1.336), encoded by bcel:BcellWH2_00700.
- H2O + 2 NAD + UDP-N-acetylglucosamine <=> UDP-N-acetyl-D-glucosaminouronate + 2 NADH + 3 H+ in the cytosol. UDP-N-acetyl-D-glucosamine:NAD+ 6-oxidoreductase (EC 1.1.1.136), encoded by hsc:HVS_10085.
- UDP-N-acetylglucosamine => UDP-2-acetamido-2,6-dideoxy-beta-L-arabino-4-hexulose + H2O in the cytosol. Udp-N-Acetylglucosamine Hydro-Lyase (Inverting; Udp-2-Acetamido-2,6-Dideoxy-Beta-L-Arabino-Hexos-4-Ulose-Forming) (EC 4.2.1.115), encoded by parc:CI960_13490 or bmq:BMQ_pBM60010 or bvu:BVU_0695 or dal:Dalk_0626.
- UDP-N-acetylglucosamine <=> UDP-N-acetyl-D-galactosamine in the cytosol. UDP-N-acetyl-D-glucosamine 4-epimerase (EC 5.1.3.2, 5.1.3.7), encoded by bun:Bun01g_39590.
- H2O + 2 NAD + UDP-N-acetyl-D-galactosamine <=> UDP-N-acetyl-D-galactosaminuronic acid + 2 NADH + 3 H+ in the cytosol. rxn04703 (EC 1.1.1.-), encoded by bcel:BcellWH2_00489 or elb:VO54_03332 or bun:Bun01g_39580.

Subsystem: Amino sugar and nucleotide sugar metabolism